Organism: Mus musculus
Category: Metabolic

Summary
A triglyceride (TG, triacylglycerol, TAG, or triacylglyceride) is an ester derived from glycerol and three fatty acids. Triglycerides are the main constituents of body fat in humans and other animals, as well as vegetable fat. They are also present in the blood to enable the bidirectional transference of adipose fat and blood glucose from the liver, and are a major component of human skin oils (Wikipedia). De novo biosynthesis of triglycerides is also known as the phosphatidic acid pathway, and it is mainly associated with the liver and adipose tissue. All membrane-localized enzymes are coloured dark green in the image. First, dihydroxyacetone phosphate (or glycerone phosphate) from glycolysis is used by the cytosolic enzyme glycerol-3-phosphate dehydrogenase [NAD(+)] to synthesize sn-glycerol 3-phosphate. Second, the mitochondrial outer membrane enzyme glycerol-3-phosphate acyltransferase esterifies an acyl-group to the sn-1 position of sn-glycerol 3-phosphate to form 1-acyl-sn-glycerol 3-phosphate (lysophosphatidic acid or LPA). The next three steps are localized to the endoplasmic reticulum membrane. The enzyme 1-acyl-sn-glycerol-3-phosphate acyltransferase converts LPA into phosphatidic acid (1,2-diacyl-sn-glycerol 3-phosphate) by esterifying an acyl-group to the sn-2 position of the glycerol backbone. Next, magnesium-dependent phosphatidate phosphatase catalyzes the conversion of phosphatidic acid into diacylglycerol. Last, the enzyme diacylglycerol O-acyltransferase synthesizes triacylglycerol from diacylglycerol and a fatty acyl-CoA.

Steps
1. NADH + Dihydroxyacetone phosphate + Hydrogen Ion => NAD + Glycerol 3-phosphate; catalyst: Glycerol-3-phosphate dehydrogenase [NAD(+)], cytoplasmic (Gpd1)
2. Eicosapentaenoyl-CoA + Glycerol 3-phosphate => Coenzyme A + LPA(20:5(5Z,8Z,11Z,14Z,17Z)/0:0); catalyst: Glycerol-3-phosphate acyltransferase 1, mitochondrial (Gpam)
3. Transport: LPA(20:5(5Z,8Z,11Z,14Z,17Z)/0:0) [Mitochondrial Outer Membrane] => LPA(20:5(5Z,8Z,11Z,14Z,17Z)/0:0) [Endoplasmic Reticulum Membrane]
4. Adrenoyl-CoA + LPA(20:5(5Z,8Z,11Z,14Z,17Z)/0:0) => Coenzyme A + PA(20:5(5Z,8Z,11Z,14Z,17Z)/22:4(7Z,10Z,13Z,16Z)); catalyst: 1-acyl-sn-glycerol-3-phosphate acyltransferase beta (Agpat2)
5. Water + PA(20:5(5Z,8Z,11Z,14Z,17Z)/22:4(7Z,10Z,13Z,16Z)) => DG(20:5(5Z,8Z,11Z,14Z,17Z)/22:4(7Z,10Z,13Z,16Z)/0:0) + Phosphate; catalyst: Phosphatidate phosphatase LPIN1 (Lpin1)
6. Docosahexaenoyl-CoA + DG(20:5(5Z,8Z,11Z,14Z,17Z)/22:4(7Z,10Z,13Z,16Z)/0:0) => Coenzyme A + TG(20:5(5Z,8Z,11Z,14Z,17Z)/22:4(7Z,10Z,13Z,16Z)/22:6(4Z,7Z,10Z,13Z,16Z,19Z)); catalyst: Diacylglycerol O-acyltransferase 1 (Dgat1)

Linked pathways
Glycolysis via Dihydroxyacetone phosphate

Proteins
Diacylglycerol O-acyltransferase 1 (Dgat1, Q9Z2A7); Glycerol-3-phosphate acyltransferase 1, mitochondrial (Gpam, Q61586); Phosphatidate phosphatase LPIN1 (Lpin1, Q91ZP3); 1-acyl-sn-glycerol-3-phosphate acyltransferase beta (Agpat2, Q8K3K7); Glycerol-3-phosphate dehydrogenase [NAD(+)], cytoplasmic (Gpd1, P13707)

Metabolites
Adrenoyl-CoA; Coenzyme A; DG(20:5(5Z,8Z,11Z,14Z,17Z)/22:4(7Z,10Z,13Z,16Z)/0:0); Dihydroxyacetone phosphate; Docosahexaenoyl-CoA; Eicosapentaenoyl-CoA; Glycerol 3-phosphate; Hydrogen Ion; LPA(20:5(5Z,8Z,11Z,14Z,17Z)/0:0); NAD; NADH; PA(20:5(5Z,8Z,11Z,14Z,17Z)/22:4(7Z,10Z,13Z,16Z)); Phosphate; TG(20:5(5Z,8Z,11Z,14Z,17Z)/22:4(7Z,10Z,13Z,16Z)/22:6(4Z,7Z,10Z,13Z,16Z,19Z)); Water

Pathway: De Novo Triacylglycerol Biosynthesis TG(20:5(5Z,8Z,11Z,14Z,17Z)/22:4(7Z,10Z,13Z,16Z)/22:6(4Z,7Z,10Z,13Z,16Z,19Z)) (SMP0068221, PW069231)